Cardiolipin Biosynthesis CL(22:5(4Z,7Z,10Z,13Z,16Z)/18:2(9Z,12Z)/22:5(4Z,7Z,10Z,13Z,16Z)/18:2(9Z,12Z)) (SMP0095406, PW096427)

Organism: Rattus norvegicus
Category: Metabolic

Steps
1. NADH + Dihydroxyacetone phosphate + Hydrogen Ion => NAD + Glycerol 3-phosphate; catalysed by Glycerol-3-phosphate dehydrogenase [NAD(+)], cytoplasmic (Gpd1l)
2. Osbondoyl-CoA + Glycerol 3-phosphate => Coenzyme A + LPA(22:5(4Z,7Z,10Z,13Z,16Z)/0:0); catalysed by Glycerol-3-phosphate acyltransferase 2, mitochondrial (Gpat2)
3. Linoleoyl-CoA + LPA(22:5(4Z,7Z,10Z,13Z,16Z)/0:0) => Coenzyme A + PA(22:5(4Z,7Z,10Z,13Z,16Z)/18:2(9Z,12Z)); catalysed by 1-acylglycerol-3-phosphate O-acyltransferase 1
4. Transport: PA(22:5(4Z,7Z,10Z,13Z,16Z)/18:2(9Z,12Z)) [Mitochondrial Outer Membrane] => PA(22:5(4Z,7Z,10Z,13Z,16Z)/18:2(9Z,12Z)) [Mitochondrial Inner Membrane]
5. PA(22:5(4Z,7Z,10Z,13Z,16Z)/18:2(9Z,12Z)) + Cytidine triphosphate => CDP-DG(22:5(4Z,7Z,10Z,13Z,16Z)/18:2(9Z,12Z)) + Pyrophosphate; catalysed by Phosphatidate cytidylyltransferase (Cds2); EC 2.7.7.41
6. CDP-DG(22:5(4Z,7Z,10Z,13Z,16Z)/18:2(9Z,12Z)) + Glycerol 3-phosphate => Cytidine monophosphate + PGP(22:5(4Z,7Z,10Z,13Z,16Z)/18:2(9Z,12Z)); catalysed by CDP-diacylglycerol--glycerol-3-phosphate 3-phosphatidyltransferase (Pgs1); EC 2.7.8.5
7. Water + PGP(22:5(4Z,7Z,10Z,13Z,16Z)/18:2(9Z,12Z)) => PG(22:5(4Z,7Z,10Z,13Z,16Z)/18:2(9Z,12Z)) + Phosphate; catalysed by Phosphatidylglycerophosphatase and protein-tyrosine phosphatase 1 (Ptpmt1)
8. CDP-DG(22:5(4Z,7Z,10Z,13Z,16Z)/18:2(9Z,12Z)) + PG(22:5(4Z,7Z,10Z,13Z,16Z)/18:2(9Z,12Z)) => CL(22:5(4Z,7Z,10Z,13Z,16Z)/18:2(9Z,12Z)/22:5(4Z,7Z,10Z,13Z,16Z)/18:2(9Z,12Z)) + Cytidine monophosphate; catalysed by Cardiolipin synthase (CMP-forming) (Crls1)

Linked pathways
Glycolysis via Dihydroxyacetone phosphate

Proteins
Phosphatidate cytidylyltransferase (Cds2, G3V8W2); Phosphatidylglycerophosphatase and protein-tyrosine phosphatase 1 (Ptpmt1, G3V7B6); CDP-diacylglycerol--glycerol-3-phosphate 3-phosphatidyltransferase (Pgs1, D4A5W8); Cardiolipin synthase (CMP-forming) (Crls1, Q5U2V5); Glycerol-3-phosphate dehydrogenase [NAD(+)] (Gpd1l, D3ZAP9); Glycerol-3-phosphate acyltransferase 2, mitochondrial (Gpat2, D3ZI76); 1-acylglycerol-3-phosphate O-acyltransferase 1

Metabolites
CDP-DG(22:5(4Z,7Z,10Z,13Z,16Z)/18:2(9Z,12Z)); CL(22:5(4Z,7Z,10Z,13Z,16Z)/18:2(9Z,12Z)/22:5(4Z,7Z,10Z,13Z,16Z)/18:2(9Z,12Z)); Coenzyme A; Cytidine monophosphate; Cytidine triphosphate; Dihydroxyacetone phosphate; Glycerol 3-phosphate; Hydrogen Ion; LPA(22:5(4Z,7Z,10Z,13Z,16Z)/0:0); Linoleoyl-CoA; NAD; NADH; Osbondoyl-CoA; PA(22:5(4Z,7Z,10Z,13Z,16Z)/18:2(9Z,12Z)); PG(22:5(4Z,7Z,10Z,13Z,16Z)/18:2(9Z,12Z)); PGP(22:5(4Z,7Z,10Z,13Z,16Z)/18:2(9Z,12Z)); Phosphate; Pyrophosphate; Water

Summary
Cardiolipin (CL) is an important component of the inner mitochondrial membrane where it constitutes about 20% of the total lipid composition. It is essential for the optimal function of numerous enzymes that are involved in mitochondrial energy metabolism (Wikipedia). Cardiolipin biosynthesis occurs mainly in the mitochondria, but there also exists an alternative synthesis route for CDP-diacylglycerol that takes place in the endoplasmic reticulum. This second route may supplement this pathway. All membrane-localized enzymes are coloured dark green in the image. First, dihydroxyacetone phosphate (or glycerone phosphate) from glycolysis is used by the cytosolic enzyme glycerol-3-phosphate dehydrogenase [NAD(+)] to synthesize sn-glycerol 3-phosphate. Second, the mitochondrial outer membrane enzyme glycerol-3-phosphate acyltransferase esterifies an acyl-group to the sn-1 position of sn-glycerol 3-phosphate to form 1-acyl-sn-glycerol 3-phosphate (lysophosphatidic acid or LPA). Third, the enzyme 1-acyl-sn-glycerol-3-phosphate acyltransferase converts LPA into phosphatidic acid (PA or 1,2-diacyl-sn-glycerol 3-phosphate) by esterifying an acyl-group to the sn-2 position of the glycerol backbone. PA is then transferred to the inner mitochondrial membrane to continue cardiolipin synthesis. Fourth, magnesium-dependent phosphatidate cytidylyltransferase catalyzes the conversion of PA into CDP-diacylglycerol. Fifth, CDP-diacylglycerol--glycerol-3-phosphate 3-phosphatidyltransferase synthesizes phosphatidylglycerophosphate (PGP). Sixth, phosphatidylglycerophosphatase and protein-tyrosine phosphatase dephosphorylates PGP to form phosphatidylglycerol (PG). Last, cardiolipin synthase catalyzes the synthesis of cardiolipin by transferring a phosphatidyl group from a second CDP-diacylglycerol to PG. It requires a divalent metal cation cofactor.